genome-scale metabolic model for Pseudomonas aeruginosa PAO1 (medeirosfilho1/Integration-paeruginosa): Phosphonate and phosphinate metabolism
Organism: Pseudomonas aeruginosa PAO1
4 reactions and 5 genes.

1. Pyrophosphate phosphohydrolase (rxn00001), EC 3.6.1.1
   H2O + PPi → 2 Phosphate + 2 H+  (cytosol)
   Genes: ppa
   Note: PROTEIN_ASSOCIATION: Ppa
PROTEIN_CLASS: 3.6.1.1
SOURCE: iMO1056|Opt208964
DGR: 4.14
DGR_ERROR: 1.22
KEGG: R00004
METACYC: INORGPYROPHOSPHAT-RXN.c
BIGG: IPP1|PPA|PPA_1
IMO1056: PPA
KEGG_PATHWAY: null
METACYC_PATHWAY: null
MODELSEED_PATHWAY: Scenario:Phosphate metabolism/Pyrophosphate to Orthophosphate
REFERENCES: null

2. (2-Aminoethyl)phosphonate:pyruvate aminotransferase (rxn02900), EC 2.6.1.37
   Pyruvate + Ciliatine ⇌ L-Alanine + Phosphonoacetaldehyde  (cytosol)
   Genes: phnW
   Note: PROTEIN_ASSOCIATION: PhnW
PROTEIN_CLASS: 2.6.1.37
SOURCE: iMO1056|Opt208964
DGR: -1
DGR_ERROR: 0.35
KEGG: R04152
METACYC: 2.6.1.37-RXN.c
BIGG: 2AEPPNAT|2AMIPYT
IMO1056: 2AEPPNAT
KEGG_PATHWAY: Phosphonate and phosphinate metabolism
METACYC_PATHWAY: 2-Aminoethylphosphonate-Degradation|Degradation|Noncarbon-Nutrients|PHOSPHONOTASE-PWY|PWY-6832|Phosphorus-Compounds
MODELSEED_PATHWAY: Scenario:Phosphonate metabolism/Aminoethylphosphonate to Acetaldehyde
REFERENCES: null

3. 2-Phosphonoacetaldehyde phosphonohydrolase (rxn00537), EC 3.11.1.1
   H2O + Phosphonoacetaldehyde → Phosphate + Acetaldehyde  (cytosol)
   Genes: phnX
   Note: PROTEIN_ASSOCIATION: PhnX
PROTEIN_CLASS: 3.11.1.1
SOURCE: iMO1056|Opt208964
DGR: -14.44
DGR_ERROR: 0.99
KEGG: R00747
METACYC: PHOSPHONOACETALDEHYDE-HYDROLASE-RXN.c
BIGG: PALDP|PPACAH
IMO1056: PPACAH
KEGG_PATHWAY: Phosphonate and phosphinate metabolism
METACYC_PATHWAY: 2-Aminoethylphosphonate-Degradation|Degradation|Noncarbon-Nutrients|PHOSPHONOTASE-PWY|Phosphorus-Compounds
MODELSEED_PATHWAY: Scenario:Phosphonate metabolism/Aminoethylphosphonate to Acetaldehyde
REFERENCES: null

4. Glycerone phosphate phosphohydrolase (alkaline optimum) (periplasm) (rxn00743), EC 3.1.3.1, 3.1.3.2
   H2O + Glycerone-phosphate → Phosphate + H+ + Glycerone  (periplasm)
   Genes: (phoA) or (eddA)
   Note: PROTEIN_ASSOCIATION: PhoA or EddA
PROTEIN_CLASS: 3.1.3.1
SOURCE: Opt208964
DGR: 7.21
DGR_ERROR: 0.74
KEGG: R01010
METACYC: null
BIGG: ALKP|ALKPr
IMO1056: null
KEGG_PATHWAY: null
METACYC_PATHWAY: null
MODELSEED_PATHWAY: Scenario:Phosphate metabolism/Pyrophosphate to Orthophosphate
REFERENCES: null